EMBL GEMs Prevotella buccae ATCC 33574: Pyruvate metabolism
Organism: Prevotella buccae ATCC 33574
4 reactions and 6 genes.
The model file names no subsystems; reactions are grouped by the subsystem or pathway that their identifiers have in BiGG, VMH, KEGG or MetaCyc, so a group may be only a fragment of its pathway.

reaction | equation | compartment | EC | gene rule | PMID
ACKr: Acetate kinase | Acetate + ATP <=> Acetyl phosphate + ADP | cytosol | 2.7.2.15 | HMPREF6485_RS04040 or purT | -
PTAr: Phosphotransacetylase | Acetyl-CoA + Phosphate <=> Acetyl phosphate + Coenzyme A | cytosol | 2.3.1.8 | pta or HMPREF6485_RS07080 | -
LALDO: D-Lactaldehyde NAD+ oxidoreductase (glutathione-formylating) | Reduced glutathione + D-Lactaldehyde + Nicotinamide adenine dinucleotide <=> H+ + (R)-S-Lactoylglutathione + Nicotinamide adenine dinucleotide - reduced | cytosol | - | - | -
PFL: Pyruvate formate lyase | Coenzyme A + Pyruvate => Acetyl-CoA + Formate | cytosol | 2.3.1.54 | pflB or (pflA and pflB) | -